One subsystem of Model Exported from COBRA Toolbox (hongzhonglu/yeast_GEM_multi_omics_analysis), a genome-scale metabolic model of Saccharomyces cerevisiae S288C: 48 reactions and 12 genes.

1. 4PP-IP5 depyrophosphorylation to IP6
   4-diphospho-1D-myo-inositol pentakisphosphate + H2O => H+ + myo-inositol hexakisphosphate + phosphate  (cytoplasm)
   Genes: VIP1 or DDP1
   Note: model.S(601,56) curated (PR #222) | rxnDirection curated (PR #227)

2. 5-diphosphoinositol-1,2,3,4,6-pentakisphosphate diphosphohydrolase
   5-diphospho-1D-myo-inositol pentakisphosphate + H2O => H+ + myo-inositol hexakisphosphate + phosphate  (cytoplasm)
   Genes: DDP1
   Note: model.S(601,65) curated (PR #222)

3. 5PP-IP5 pyrophosphorylation to 4,5-PP2-IP4
   5-diphospho-1D-myo-inositol pentakisphosphate + 2 H+ + phosphate <=> 4,5-bis(diphospho)-1D-myo-inositol tetrakisphosphate + H2O  (cytoplasm)
   Genes: VIP1

4. 5PP-IP5 pyrophosphorylation to 5,6-PP2-IP4
   5-diphospho-1D-myo-inositol pentakisphosphate + 2 H+ + phosphate <=> 5,6-bis(diphospho)-1D-myo-inositol tetrakisphosphate + H2O  (cytoplasm)
   Genes: VIP1

5. diphosphoinositol-1,3,4,6-tetrakisphosphate diphosphohydrolase
   5,6-bis(diphospho)-1D-myo-inositol tetrakisphosphate + 3 H2O => 3 H+ + myo-inositol 1,3,4,5,6-pentakisphosphate + 3 phosphate  (cytoplasm)
   Genes: DDP1
   Note: model.S(601,314) curated (PR #222)

6. 6PP-IP5 depyrophosphorylation to IP6
   6-diphospho-1D-myo-inositol pentakisphosphate + H2O => H+ + myo-inositol hexakisphosphate + phosphate  (cytoplasm)
   Genes: VIP1 or DDP1
   Note: model.S(601,75) curated (PR #222) | rxnDirection curated (PR #227)

7. myo-inositol-1-phosphate synthase
   D-glucose 6-phosphate => 1D-myo-inositol 1-phosphate  (cytoplasm)
   Genes: INO1

8. myo-inositol 1-phosphatase
   1D-myo-inositol 1-phosphate + H2O => myo-inositol + phosphate  (cytoplasm)
   Genes: INM2 or INM1

9. PI synthase (1-16:0, 2-16:1), ER membrane
   CDP-diacylglycerol (1-16:0, 2-16:1) + myo-inositol => 2 H+ + CMP + 1-phosphatidyl-1D-myo-inositol (1-16:0, 2-16:1)  (cytoplasm)
   Genes: PIS1
   Note: model.S(1281,1146) curated (PR #222)

10. PI synthase (1-16:1, 2-16:1), ER membrane
   CDP-diacylglycerol (1-16:1, 2-16:1) + myo-inositol => 2 H+ + CMP + 1-phosphatidyl-1D-myo-inositol (1-16:1, 2-16:1)  (cytoplasm)
   Genes: PIS1
   Note: model.S(1281,1147) curated (PR #222)

11. PI synthase (1-18:0, 2-16:1), ER membrane
   CDP-diacylglycerol (1-18:0, 2-16:1) + myo-inositol => 2 H+ + CMP + 1-phosphatidyl-1D-myo-inositol (1-18:0, 2-16:1)  (cytoplasm)
   Genes: PIS1
   Note: model.S(1281,1148) curated (PR #222)

12. PI synthase (1-18:1, 2-16:1), ER membrane
   CDP-diacylglycerol (1-18:1, 2-16:1) + myo-inositol => 2 H+ + CMP + 1-phosphatidyl-1D-myo-inositol (1-18:1, 2-16:1)  (cytoplasm)
   Genes: PIS1
   Note: model.S(1281,1149) curated (PR #222)

13. PI synthase (1-16:0, 2-18:1), ER membrane
   CDP-diacylglycerol (1-16:0, 2-18:1) + myo-inositol => 2 H+ + CMP + 1-phosphatidyl-1D-myo-inositol (1-16:0, 2-18:1)  (cytoplasm)
   Genes: PIS1
   Note: model.S(1281,1150) curated (PR #222)

14. PI synthase (1-16:1, 2-18:1), ER membrane
   CDP-diacylglycerol (1-16:1, 2-18:1) + myo-inositol => 2 H+ + CMP + 1-phosphatidyl-1D-myo-inositol (1-16:1, 2-18:1)  (cytoplasm)
   Genes: PIS1
   Note: model.S(1281,1151) curated (PR #222)

15. PI synthase (1-18:0, 2-18:1), ER membrane
   CDP-diacylglycerol (1-18:0, 2-18:1) + myo-inositol => 2 H+ + CMP + 1-phosphatidyl-1D-myo-inositol (1-18:0, 2-18:1)  (cytoplasm)
   Genes: PIS1
   Note: model.S(1281,1152) curated (PR #222)

16. PI synthase (1-18:1, 2-18:1), ER membrane
   CDP-diacylglycerol (1-18:1, 2-18:1) + myo-inositol => 2 H+ + CMP + 1-phosphatidyl-1D-myo-inositol (1-18:1, 2-18:1)  (cytoplasm)
   Genes: PIS1
   Note: model.S(1281,1153) curated (PR #222)

17. phosphatidylinositol 4-kinase (1-16:0, 2-16:1), cell envelope
   H+ + ATP + 1-phosphatidyl-1D-myo-inositol (1-16:0, 2-16:1) => ADP + 1-phosphatidyl-1D-myo-inositol 4-phosphate (1-16:0, 2-16:1)  (cytoplasm)
   Genes: LSB6 or STT4
   Note: model.S(600,1504) curated (PR #222)

18. phosphatidylinositol 4-kinase (1-16:1, 2-16:1), cell envelope
   H+ + ATP + 1-phosphatidyl-1D-myo-inositol (1-16:1, 2-16:1) => ADP + 1-phosphatidyl-1D-myo-inositol 4-phosphate (1-16:1, 2-16:1)  (cytoplasm)
   Genes: LSB6 or STT4
   Note: model.S(600,1505) curated (PR #222)

19. phosphatidylinositol 4-kinase (1-18:0, 2-16:1), cell envelope
   H+ + ATP + 1-phosphatidyl-1D-myo-inositol (1-18:0, 2-16:1) => ADP + 1-phosphatidyl-1D-myo-inositol 4-phosphate (1-18:0, 2-16:1)  (cytoplasm)
   Genes: LSB6 or STT4
   Note: model.S(600,1506) curated (PR #222)

20. phosphatidylinositol 4-kinase (1-18:1, 2-16:1), cell envelope
   H+ + ATP + 1-phosphatidyl-1D-myo-inositol (1-18:1, 2-16:1) => ADP + 1-phosphatidyl-1D-myo-inositol 4-phosphate (1-18:1, 2-16:1)  (cytoplasm)
   Genes: LSB6 or STT4
   Note: model.S(600,1507) curated (PR #222)

21. phosphatidylinositol 4-kinase (1-16:0, 2-18:1), cell envelope
   H+ + ATP + 1-phosphatidyl-1D-myo-inositol (1-16:0, 2-18:1) => ADP + 1-phosphatidyl-1D-myo-inositol 4-phosphate (1-16:0, 2-18:1)  (cytoplasm)
   Genes: LSB6 or STT4
   Note: model.S(600,1508) curated (PR #222)

22. phosphatidylinositol 4-kinase (1-16:1, 2-18:1), cell envelope
   H+ + ATP + 1-phosphatidyl-1D-myo-inositol (1-16:1, 2-18:1) => ADP + 1-phosphatidyl-1D-myo-inositol 4-phosphate (1-16:1, 2-18:1)  (cytoplasm)
   Genes: LSB6 or STT4
   Note: model.S(600,1509) curated (PR #222)

23. phosphatidylinositol 4-kinase (1-18:0, 2-18:1), cell envelope
   H+ + ATP + 1-phosphatidyl-1D-myo-inositol (1-18:0, 2-18:1) => ADP + 1-phosphatidyl-1D-myo-inositol 4-phosphate (1-18:0, 2-18:1)  (cytoplasm)
   Genes: LSB6 or STT4
   Note: model.S(600,1510) curated (PR #222)

24. phosphatidylinositol 4-kinase (1-18:1, 2-18:1), cell envelope
   H+ + ATP + 1-phosphatidyl-1D-myo-inositol (1-18:1, 2-18:1) => ADP + 1-phosphatidyl-1D-myo-inositol 4-phosphate (1-18:1, 2-18:1)  (cytoplasm)
   Genes: LSB6 or STT4
   Note: model.S(600,1511) curated (PR #222)

25. PI 3-P 5-kinase (1-16:0, 2-16:1), vacuolar membrane
   H+ + ATP + 1-phosphatidyl-1D-myo-inositol 3-phosphate (1-16:0, 2-16:1) => ADP + 1-phosphatidyl-1D-myo-inositol 3,5-bisphosphate (1-16:0, 2-16:1)  (cytoplasm)
   Genes: FAB1
   Note: model.S(1658,1560) curated (PR #222)

26. PI 3-P 5-kinase (1-16:1, 2-16:1), vacuolar membrane
   H+ + ATP + 1-phosphatidyl-1D-myo-inositol 3-phosphate (1-16:1, 2-16:1) => ADP + 1-phosphatidyl-1D-myo-inositol 3,5-bisphosphate (1-16:1, 2-16:1)  (cytoplasm)
   Genes: FAB1
   Note: model.S(1658,1561) curated (PR #222)

27. PI 3-P 5-kinase (1-18:0, 2-16:1), vacuolar membrane
   H+ + ATP + 1-phosphatidyl-1D-myo-inositol 3-phosphate (1-18:0, 2-16:1) => ADP + 1-phosphatidyl-1D-myo-inositol 3,5-bisphosphate (1-18:0, 2-16:1)  (cytoplasm)
   Genes: FAB1
   Note: model.S(1658,1562) curated (PR #222)

28. PI 3-P 5-kinase (1-18:1, 2-16:1), vacuolar membrane
   H+ + ATP + 1-phosphatidyl-1D-myo-inositol 3-phosphate (1-18:1, 2-16:1) => ADP + 1-phosphatidyl-1D-myo-inositol 3,5-bisphosphate (1-18:1, 2-16:1)  (cytoplasm)
   Genes: FAB1
   Note: model.S(1658,1563) curated (PR #222)

29. PI 3-P 5-kinase (1-16:0, 2-18:1), vacuolar membrane
   H+ + ATP + 1-phosphatidyl-1D-myo-inositol 3-phosphate (1-16:0, 2-18:1) => ADP + 1-phosphatidyl-1D-myo-inositol 3,5-bisphosphate (1-16:0, 2-18:1)  (cytoplasm)
   Genes: FAB1
   Note: model.S(1658,1564) curated (PR #222)

30. PI 3-P 5-kinase (1-16:1, 2-18:1), vacuolar membrane
   H+ + ATP + 1-phosphatidyl-1D-myo-inositol 3-phosphate (1-16:1, 2-18:1) => ADP + 1-phosphatidyl-1D-myo-inositol 3,5-bisphosphate (1-16:1, 2-18:1)  (cytoplasm)
   Genes: FAB1
   Note: model.S(1658,1565) curated (PR #222)

31. PI 3-P 5-kinase (1-18:0, 2-18:1), vacuolar membrane
   H+ + ATP + 1-phosphatidyl-1D-myo-inositol 3-phosphate (1-18:0, 2-18:1) => ADP + 1-phosphatidyl-1D-myo-inositol 3,5-bisphosphate (1-18:0, 2-18:1)  (cytoplasm)
   Genes: FAB1
   Note: model.S(1658,1566) curated (PR #222)

32. PI 3-P 5-kinase (1-18:1, 2-18:1), vacuolar membrane
   H+ + ATP + 1-phosphatidyl-1D-myo-inositol 3-phosphate (1-18:1, 2-18:1) => ADP + 1-phosphatidyl-1D-myo-inositol 3,5-bisphosphate (1-18:1, 2-18:1)  (cytoplasm)
   Genes: FAB1
   Note: model.S(1658,1567) curated (PR #222)

33. PI 4,5-P2 phosphatase (1-16:0, 2-16:1), cell envelope
   1-phosphatidyl-1D-myo-inositol 4,5-bisphosphate (1-16:0, 2-16:1) + H2O => 2 H+ + 1-phosphatidyl-1D-myo-inositol 4-phosphate (1-16:0, 2-16:1) + phosphate  (cytoplasm)
   Genes: INP51 or INP52 or INP53
   Note: model.S(600,1866) curated (PR #222)

34. PI 4,5-P2 phosphatase (1-16:1, 2-16:1), cell envelope
   1-phosphatidyl-1D-myo-inositol 4,5-bisphosphate (1-16:1, 2-16:1) + H2O => 2 H+ + 1-phosphatidyl-1D-myo-inositol 4-phosphate (1-16:1, 2-16:1) + phosphate  (cytoplasm)
   Genes: INP51 or INP52 or INP53
   Note: model.S(600,1867) curated (PR #222)

35. PI 4,5-P2 phosphatase (1-18:0, 2-16:1), cell envelope
   1-phosphatidyl-1D-myo-inositol 4,5-bisphosphate (1-18:0, 2-16:1) + H2O => 2 H+ + 1-phosphatidyl-1D-myo-inositol 4-phosphate (1-18:0, 2-16:1) + phosphate  (cytoplasm)
   Genes: INP51 or INP52 or INP53
   Note: model.S(600,1868) curated (PR #222)

36. PI 4,5-P2 phosphatase (1-18:1, 2-16:1), cell envelope
   1-phosphatidyl-1D-myo-inositol 4,5-bisphosphate (1-18:1, 2-16:1) + H2O => 2 H+ + 1-phosphatidyl-1D-myo-inositol 4-phosphate (1-18:1, 2-16:1) + phosphate  (cytoplasm)
   Genes: INP51 or INP52 or INP53
   Note: model.S(600,1869) curated (PR #222)

37. PI 4,5-P2 phosphatase (1-16:0, 2-18:1), cell envelope
   1-phosphatidyl-1D-myo-inositol 4,5-bisphosphate (1-16:0, 2-18:1) + H2O => 2 H+ + 1-phosphatidyl-1D-myo-inositol 4-phosphate (1-16:0, 2-18:1) + phosphate  (cytoplasm)
   Genes: INP51 or INP52 or INP53
   Note: model.S(600,1870) curated (PR #222)

38. PI 4,5-P2 phosphatase (1-16:1, 2-18:1), cell envelope
   1-phosphatidyl-1D-myo-inositol 4,5-bisphosphate (1-16:1, 2-18:1) + H2O => 2 H+ + 1-phosphatidyl-1D-myo-inositol 4-phosphate (1-16:1, 2-18:1) + phosphate  (cytoplasm)
   Genes: INP51 or INP52 or INP53
   Note: model.S(600,1871) curated (PR #222)

39. PI 4,5-P2 phosphatase (1-18:0, 2-18:1), cell envelope
   1-phosphatidyl-1D-myo-inositol 4,5-bisphosphate (1-18:0, 2-18:1) + H2O => 2 H+ + 1-phosphatidyl-1D-myo-inositol 4-phosphate (1-18:0, 2-18:1) + phosphate  (cytoplasm)
   Genes: INP51 or INP52 or INP53
   Note: model.S(600,1872) curated (PR #222)

40. PI 4,5-P2 phosphatase (1-18:1, 2-18:1), cell envelope
   1-phosphatidyl-1D-myo-inositol 4,5-bisphosphate (1-18:1, 2-18:1) + H2O => 2 H+ + 1-phosphatidyl-1D-myo-inositol 4-phosphate (1-18:1, 2-18:1) + phosphate  (cytoplasm)
   Genes: INP51 or INP52 or INP53
   Note: model.S(600,1873) curated (PR #222)

41. PI 4,5-P2 phosphatase (1-16:0, 2-16:1), cytoplasm
   H2O + 1-phosphatidyl-1D-myo-inositol 4,5-bisphosphate (1-16:0, 2-16:1) => 2 H+ + phosphate + 1-phosphatidyl-1D-myo-inositol 4-phosphate (1-16:0, 2-16:1)  (cytoplasm)
   Genes: INP51 or INP52 or INP53
   Note: model.S(601,1874) curated (PR #222)

42. PI 4,5-P2 phosphatase (1-16:1, 2-16:1), cytoplasm
   H2O + 1-phosphatidyl-1D-myo-inositol 4,5-bisphosphate (1-16:1, 2-16:1) => 2 H+ + phosphate + 1-phosphatidyl-1D-myo-inositol 4-phosphate (1-16:1, 2-16:1)  (cytoplasm)
   Genes: INP51 or INP52 or INP53
   Note: model.S(601,1875) curated (PR #222)

43. PI 4,5-P2 phosphatase (1-18:0, 2-16:1), cytoplasm
   H2O + 1-phosphatidyl-1D-myo-inositol 4,5-bisphosphate (1-18:0, 2-16:1) => 2 H+ + phosphate + 1-phosphatidyl-1D-myo-inositol 4-phosphate (1-18:0, 2-16:1)  (cytoplasm)
   Genes: INP51 or INP52 or INP53
   Note: model.S(601,1876) curated (PR #222)

44. PI 4,5-P2 phosphatase (1-18:1, 2-16:1), cytoplasm
   H2O + 1-phosphatidyl-1D-myo-inositol 4,5-bisphosphate (1-18:1, 2-16:1) => 2 H+ + phosphate + 1-phosphatidyl-1D-myo-inositol 4-phosphate (1-18:1, 2-16:1)  (cytoplasm)
   Genes: INP51 or INP52 or INP53
   Note: model.S(601,1877) curated (PR #222)

45. PI 4,5-P2 phosphatase (1-16:0, 2-18:1), cytoplasm
   H2O + 1-phosphatidyl-1D-myo-inositol 4,5-bisphosphate (1-16:0, 2-18:1) => 2 H+ + phosphate + 1-phosphatidyl-1D-myo-inositol 4-phosphate (1-16:0, 2-18:1)  (cytoplasm)
   Genes: INP51 or INP52 or INP53
   Note: model.S(601,1878) curated (PR #222)

46. PI 4,5-P2 phosphatase (1-16:1, 2-18:1), cytoplasm
   H2O + 1-phosphatidyl-1D-myo-inositol 4,5-bisphosphate (1-16:1, 2-18:1) => 2 H+ + phosphate + 1-phosphatidyl-1D-myo-inositol 4-phosphate (1-16:1, 2-18:1)  (cytoplasm)
   Genes: INP51 or INP52 or INP53
   Note: model.S(601,1879) curated (PR #222)

47. PI 4,5-P2 phosphatase (1-18:0, 2-18:1), cytoplasm
   H2O + 1-phosphatidyl-1D-myo-inositol 4,5-bisphosphate (1-18:0, 2-18:1) => 2 H+ + phosphate + 1-phosphatidyl-1D-myo-inositol 4-phosphate (1-18:0, 2-18:1)  (cytoplasm)
   Genes: INP51 or INP52 or INP53
   Note: model.S(601,1880) curated (PR #222)

48. PI 4,5-P2 phosphatase (1-18:1, 2-18:1), cytoplasm
   H2O + 1-phosphatidyl-1D-myo-inositol 4,5-bisphosphate (1-18:1, 2-18:1) => 2 H+ + phosphate + 1-phosphatidyl-1D-myo-inositol 4-phosphate (1-18:1, 2-18:1)  (cytoplasm)
   Genes: INP51 or INP52 or INP53
   Note: model.S(601,1881) curated (PR #222)

Genes: VIP1, DDP1, INM2, INM1, INO1, PIS1, LSB6, STT4, FAB1, INP51, INP52, INP53

Subsystem: Inositol phosphate metabolism